Reactions with no subsystem in an organism or community that the file does not name (part 10 of 106)
Subsystem of modelKMX_Glucoseoxidase (edkerk/pcSecYeastSpecies), a genome-scale metabolic model of an organism or community that the file does not name. It holds 17130 reactions and 738 genes.

1934. protein lysine[c]+S-adenosyl-L-methionine[c]<=>protein N6-methyl-L-lysine[c]+S-adenosyl-L-homocysteine[c]
   S-adenosyl-L-methionine + protein lysine -> H+ + S-adenosyl-L-homocysteine + protein N6-methyl-L-lysine  (cytoplasm)
   Genes: KLMA_60252

1935. S-adenosyl-L-methionine:cytochrome-c-L-lysine N6-methyltransferase
   H+ + S-adenosyl-L-homocysteine + protein N6,N6-dimethyl-L-lysine -> S-adenosyl-L-methionine + protein N6-methyl-L-lysine  (cytoplasm)
   Genes: KLMA_40588

1936. protein lysine[c]+S-adenosyl-L-methionine[c]<=>protein N6-methyl-L-lysine[c]+S-adenosyl-L-homocysteine[c]
   S-adenosyl-L-methionine + protein lysine -> H+ + S-adenosyl-L-homocysteine + protein N6-methyl-L-lysine  (cytoplasm)
   Genes: KLMA_10383

1937. S-adenosyl-L-methionine:cytochrome-c-L-lysine N6-methyltransferase
   H+ + S-adenosyl-L-homocysteine + protein N6,N6-dimethyl-L-lysine -> S-adenosyl-L-methionine + protein N6-methyl-L-lysine  (cytoplasm)
   Genes: KLMA_60442

1938. protein lysine[c]+S-adenosyl-L-methionine[c]<=>protein N6-methyl-L-lysine[c]+S-adenosyl-L-homocysteine[c]
   S-adenosyl-L-methionine + protein lysine -> H+ + S-adenosyl-L-homocysteine + protein N6-methyl-L-lysine  (cytoplasm)
   Genes: KLMA_10511

1939. S-adenosyl-L-methionine:cytochrome-c-L-lysine N6-methyltransferase
   H+ + S-adenosyl-L-homocysteine + protein N6,N6-dimethyl-L-lysine -> S-adenosyl-L-methionine + protein N6-methyl-L-lysine  (cytoplasm)
   Genes: KLMA_60252

1940. protein lysine[c]+S-adenosyl-L-methionine[c]<=>protein N6-methyl-L-lysine[c]+S-adenosyl-L-homocysteine[c]
   S-adenosyl-L-methionine + protein lysine -> H+ + S-adenosyl-L-homocysteine + protein N6-methyl-L-lysine  (cytoplasm)
   Genes: KLMA_30450

1941. S-adenosyl-L-methionine:cytochrome-c-L-lysine N6-methyltransferase
   H+ + S-adenosyl-L-homocysteine + protein N6,N6-dimethyl-L-lysine -> S-adenosyl-L-methionine + protein N6-methyl-L-lysine  (cytoplasm)
   Genes: KLMA_10383

1942. S-adenosyl-L-methionine:cytochrome-c-L-lysine N6-methyltransferase
   S-adenosyl-L-methionine + protein N6-methyl-L-lysine -> H+ + S-adenosyl-L-homocysteine + protein N6,N6-dimethyl-L-lysine  (cytoplasm)
   Genes: KLMA_20447

1943. S-adenosyl-L-methionine:cytochrome-c-L-lysine N6-methyltransferase
   H+ + S-adenosyl-L-homocysteine + protein N6,N6-dimethyl-L-lysine -> S-adenosyl-L-methionine + protein N6-methyl-L-lysine  (cytoplasm)
   Genes: KLMA_10511

1944. S-adenosyl-L-methionine:cytochrome-c-L-lysine N6-methyltransferase
   S-adenosyl-L-methionine + protein N6-methyl-L-lysine -> H+ + S-adenosyl-L-homocysteine + protein N6,N6-dimethyl-L-lysine  (cytoplasm)
   Genes: KLMA_40588

1945. S-adenosyl-L-methionine:cytochrome-c-L-lysine N6-methyltransferase
   H+ + S-adenosyl-L-homocysteine + protein N6,N6-dimethyl-L-lysine -> S-adenosyl-L-methionine + protein N6-methyl-L-lysine  (cytoplasm)
   Genes: KLMA_30450

1946. S-adenosyl-L-methionine:cytochrome-c-L-lysine N6-methyltransferase
   S-adenosyl-L-methionine + protein N6-methyl-L-lysine -> H+ + S-adenosyl-L-homocysteine + protein N6,N6-dimethyl-L-lysine  (cytoplasm)
   Genes: KLMA_60442

1947. S-Adenosyl-L-methionine:2-(3-carboxy-3-aminopropyl)-L-histidine methyltransferase
   H+ + S-adenosyl-L-homocysteine + 2-[3-carboxy-3-(methylammonio)propyl]-L-histidine -> S-adenosyl-L-methionine + 2-(3-amino-3-carboxypropyl)-L-histidine  (cytoplasm)
   Genes: KLMA_40290

1948. S-Adenosyl-L-methionine:2-(3-carboxy-3-aminopropyl)-L-histidine methyltransferase
   S-adenosyl-L-methionine + 2-(3-amino-3-carboxypropyl)-L-histidine -> H+ + S-adenosyl-L-homocysteine + 2-[3-carboxy-3-(methylammonio)propyl]-L-histidine  (cytoplasm)
   Genes: KLMA_40290

1949. S-Adenosyl-L-methionine:2-(3-carboxy-3-aminopropyl)-L-histidine methyltransferase
   S-adenosyl-L-methionine + 2-[3-carboxy-3-(methylammonio)propyl]-L-histidine -> H+ + S-adenosyl-L-homocysteine + peptide 2-[3-carboxy-3-(dimethylammonio)propyl]-L-histidine  (cytoplasm)
   Genes: KLMA_40290

1950. S-Adenosyl-L-methionine:2-(3-carboxy-3-aminopropyl)-L-histidine methyltransferase
   H+ + S-adenosyl-L-homocysteine + peptide 2-[3-carboxy-3-(dimethylammonio)propyl]-L-histidine -> S-adenosyl-L-methionine + 2-[3-carboxy-3-(methylammonio)propyl]-L-histidine  (cytoplasm)
   Genes: KLMA_40290

1951. S-adenosyl-L-methionine:cytochrome-c-L-lysine N6-methyltransferase
   S-adenosyl-L-methionine + protein N6-methyl-L-lysine -> H+ + S-adenosyl-L-homocysteine + protein N6,N6-dimethyl-L-lysine  (cytoplasm)
   Genes: KLMA_60252

1952. S-adenosyl-L-methionine:cytochrome-c-L-lysine N6-methyltransferase
   S-adenosyl-L-methionine + protein N6,N6-dimethyl-L-lysine -> S-adenosyl-L-homocysteine + protein N6,N6,N6-trimethyl-L-lysine  (cytoplasm)
   Genes: KLMA_40588

1953. S-adenosyl-L-methionine:cytochrome-c-L-lysine N6-methyltransferase
   S-adenosyl-L-methionine + protein N6,N6-dimethyl-L-lysine -> S-adenosyl-L-homocysteine + protein N6,N6,N6-trimethyl-L-lysine  (cytoplasm)
   Genes: KLMA_60442

1954. S-adenosyl-L-methionine:cytochrome-c-L-lysine N6-methyltransferase
   S-adenosyl-L-methionine + protein N6,N6-dimethyl-L-lysine -> S-adenosyl-L-homocysteine + protein N6,N6,N6-trimethyl-L-lysine  (cytoplasm)
   Genes: KLMA_60252

1955. S-adenosyl-L-methionine:cytochrome-c-L-lysine N6-methyltransferase
   S-adenosyl-L-methionine + protein N6,N6-dimethyl-L-lysine -> S-adenosyl-L-homocysteine + protein N6,N6,N6-trimethyl-L-lysine  (cytoplasm)
   Genes: KLMA_10383

1956. 2 2-oxoglutarate[c]+2 oxygen[c]+protein N6,N6-dimethyl-L-lysine[c] => 2 carbon dioxide[c]+2 formaldehyde[c]+protein lysine[c]+2 succinate[c]
   2 2-oxoglutarate + 2 oxygen + protein N6,N6-dimethyl-L-lysine -> 2 CO2 + 2 succinate + 2 formaldehyde + protein lysine  (cytoplasm)
   Genes: KLMA_40344

1957. 2-dehydropantoate formaldehyde-lyase (3-methyl-2-oxobutanoate-forming)
   formaldehyde + 3-methyl-2-oxobutanoate -> 2-dehydropantoate  (cytoplasm)
   Genes: KLMA_10804

1958. 2-dehydropantoate formaldehyde-lyase (3-methyl-2-oxobutanoate-forming)
   2-dehydropantoate -> formaldehyde + 3-methyl-2-oxobutanoate  (cytoplasm)
   Genes: KLMA_10804

1959. 2-oxoglutarate[c]+oxygen[c]+protein N6,N6-dimethyl-L-lysine[c] => carbon dioxide[c]+formaldehyde[c]+protein N6-methyl-L-lysine[c]+succinate[c]
   2-oxoglutarate + oxygen + protein N6,N6-dimethyl-L-lysine -> CO2 + succinate + formaldehyde + protein N6-methyl-L-lysine  (cytoplasm)
   Genes: KLMA_40344

1960. S-adenosyl-L-methionine:cytochrome-c-L-lysine N6-methyltransferase
   S-adenosyl-L-methionine + protein N6-methyl-L-lysine -> H+ + S-adenosyl-L-homocysteine + protein N6,N6-dimethyl-L-lysine  (cytoplasm)
   Genes: KLMA_10383

1961. S-adenosyl-L-methionine:cytochrome-c-L-lysine N6-methyltransferase
   S-adenosyl-L-methionine + protein N6-methyl-L-lysine -> H+ + S-adenosyl-L-homocysteine + protein N6,N6-dimethyl-L-lysine  (cytoplasm)
   Genes: KLMA_10511

1962. S-adenosyl-L-methionine:cytochrome-c-L-lysine N6-methyltransferase
   S-adenosyl-L-methionine + protein N6-methyl-L-lysine -> H+ + S-adenosyl-L-homocysteine + protein N6,N6-dimethyl-L-lysine  (cytoplasm)
   Genes: KLMA_30450

1963. 2-oxoglutarate[c]+oxygen[c]+protein N6-methyl-L-lysine[c] => carbon dioxide[c]+formaldehyde[c]+protein lysine[c]+succinate[c]
   2-oxoglutarate + oxygen + protein N6-methyl-L-lysine -> CO2 + succinate + formaldehyde + protein lysine  (cytoplasm)
   Genes: KLMA_40344

1964. S-Adenosyl-L-methionine:8-amino-7-oxononanoate aminotransferase
   S-adenosyl-L-methionine + 8-amino-7-oxononanoate -> 2 H+ + 7,8-diaminononanoate + S-adenosyl-4-methylthio-2-oxobutanoate  (cytoplasm)
   Genes: KLMA_10007

1965. 7,8-Diaminononanoate:carbon-dioxide cyclo-ligase
   CO2 + ATP + 7,8-diaminononanoate -> H+ + ADP + phosphate + dethiobiotin  (cytoplasm)
   Genes: KLMA_10006

1966. 7,8-Diaminononanoate:carbon-dioxide cyclo-ligase
   H+ + ADP + phosphate + dethiobiotin -> CO2 + ATP + 7,8-diaminononanoate  (cytoplasm)
   Genes: KLMA_10006

1967. 7,8-Diaminononanoate:carbon-dioxide cyclo-ligase
   CO2 + ATP + 7,8-diaminononanoate -> H+ + ADP + phosphate + dethiobiotin  (cytoplasm)
   Genes: KLMA_20832

1968. 7,8-Diaminononanoate:carbon-dioxide cyclo-ligase
   H+ + ADP + phosphate + dethiobiotin -> CO2 + ATP + 7,8-diaminononanoate  (cytoplasm)
   Genes: KLMA_20832

1969. 7,8-Diaminononanoate:carbon-dioxide cyclo-ligase
   CO2 + ATP + 7,8-diaminononanoate -> H+ + ADP + phosphate + dethiobiotin  (cytoplasm)
   Genes: KLMA_50636

1970. 7,8-Diaminononanoate:carbon-dioxide cyclo-ligase
   H+ + ADP + phosphate + dethiobiotin -> CO2 + ATP + 7,8-diaminononanoate  (cytoplasm)
   Genes: KLMA_50636

1971. S-Adenosyl-L-methionine:8-amino-7-oxononanoate aminotransferase
   S-adenosyl-L-methionine + 8-amino-7-oxononanoate -> 2 H+ + 7,8-diaminononanoate + S-adenosyl-4-methylthio-2-oxobutanoate  (cytoplasm)
   Genes: KLMA_20831

1972. S-Adenosyl-L-methionine:8-amino-7-oxononanoate aminotransferase
   S-adenosyl-L-methionine + 8-amino-7-oxononanoate -> 2 H+ + 7,8-diaminononanoate + S-adenosyl-4-methylthio-2-oxobutanoate  (cytoplasm)
   Genes: KLMA_50635

1973. 2 H+[c]+2 S-adenosyl-L-methionine[c] + uroporphyrin III[c] => 2 S-adenosyl-L-homocysteine[c]+sirohydrochlorin[c]
   2 H+ + 2 S-adenosyl-L-methionine + uroporphyrin III -> 2 S-adenosyl-L-homocysteine + sirohydrochlorin  (cytoplasm)
   Genes: KLMA_30250

1974. Acyl-CoA:1-acyl-sn-glycero-3-phosphoethanolamine O-acyltransferase
   CoA + phosphatidylethanolamine -> acyl-CoA + 1-acyl-sn-glycero-3-phosphoethanolamine  (cytoplasm)
   Genes: KLMA_40179

1975. acyl-CoA:1-acyl-sn-glycerol-3-phosphate 2-O-acyltransferase
   acyl-CoA + 1-acyl-sn-glycerol 3-phosphate -> CoA + phosphatidate  (cytoplasm)
   Genes: KLMA_10402

1976. Acyl-CoA:2-acylglycerol O-acyltransferase
   acyl-CoA + 1-acylglycerol -> CoA + 1,2-diacyl-sn-glycerol  (cytoplasm)
   Genes: KLMA_20208

1977. 1,2-diacyl-sn-glycerol acylhydrolase
   H2O + 1,2-diacyl-sn-glycerol -> fatty acid + 1-acylglycerol  (cytoplasm)
   Genes: KLMA_60413

1978. 1,2-diacyl-sn-glycerol acylhydrolase
   H2O + 1,2-diacyl-sn-glycerol -> fatty acid + 1-acylglycerol  (cytoplasm)
   Genes: KLMA_60415

1979. 1,2-diacyl-sn-glycerol acylhydrolase
   H2O + 1,2-diacyl-sn-glycerol -> fatty acid + 1-acylglycerol  (cytoplasm)
   Genes: KLMA_60426

1980. 1,2-diacyl-sn-glycerol acylhydrolase
   H2O + 1,2-diacyl-sn-glycerol -> fatty acid + 1-acylglycerol  (cytoplasm)
   Genes: KLMA_10741

1981. 1,2-diacyl-sn-glycerol acylhydrolase
   H2O + 1,2-diacyl-sn-glycerol -> fatty acid + 1-acylglycerol  (cytoplasm)
   Genes: KLMA_10124

1982. 1,2-diacyl-sn-glycerol acylhydrolase
   H2O + 1,2-diacyl-sn-glycerol -> fatty acid + 1-acylglycerol  (cytoplasm)
   Genes: KLMA_10508

1983. 1,2-diacyl-sn-glycerol acylhydrolase
   H2O + 1,2-diacyl-sn-glycerol -> fatty acid + 1-acylglycerol  (cytoplasm)
   Genes: KLMA_10402

1984. 1,2-diacyl-sn-glycerol[c]+CTP[c]<=>CDP[c]+phosphatidate[c]
   1,2-diacyl-sn-glycerol + CTP -> H+ + phosphatidate + CDP  (cytoplasm)
   Genes: KLMA_20319

1985. 2'-Deoxycytidine diphosphate:oxidized-thioredoxin 2'-oxidoreductase
   TRX1 + CDP -> H2O + TRX1 disulphide + dCDP  (cytoplasm)
   Genes: KLMA_70170

1986. 2'-Deoxyuridine 5'-triphosphate:oxydized-thioredoxin 2'-oxidoreductase
   H2O + TRX1 disulphide + dUTP -> H+ + UTP + TRX1  (cytoplasm)
   Genes: KLMA_60077

1987. ATP:UDP phosphotransferase
   ADP + UTP -> ATP + UDP  (cytoplasm)
   Genes: KLMA_10663

1988. UTP phosphohydrolase
   H2O + UTP -> H+ + phosphate + UDP  (cytoplasm)
   Genes: KLMA_50381

1989. UTP:cytidine 5'-phosphotransferase
   UTP + cytidine -> H+ + UDP + CMP  (cytoplasm)
   Genes: KLMA_50229

1990. UTP:cytidine 5'-phosphotransferase
   UTP + cytidine -> H+ + UDP + CMP  (cytoplasm)
   Genes: KLMA_60464

1991. UTP:ammonia ligase (ADP-forming)
   ATP + UTP + ammonium -> 2 H+ + ADP + phosphate + CTP  (cytoplasm)
   Genes: KLMA_70086

1992. CTP phosphohydrolase
   H2O + CTP -> H+ + phosphate + CDP  (cytoplasm)
   Genes: KLMA_50381

1993. 2'-Deoxycytidine diphosphate:oxidized-thioredoxin 2'-oxidoreductase
   TRX1 + CDP -> H2O + TRX1 disulphide + dCDP  (cytoplasm)
   Genes: KLMA_30199

1994. L-methionine:thioredoxin-disulfide S-oxidoreductase [L-methionine (R)-S-oxide-forming]
   H2O + TRX1 disulphide + L-methionine -> TRX1 + L-methionine (R)-S-oxide  (cytoplasm)
   Genes: KLMA_40301

1995. 2'-Deoxyuridine 5'-triphosphate:oxydized-thioredoxin 2'-oxidoreductase
   H+ + TRX1 + CTP -> H2O + TRX1 disulphide + dCTP  (cytoplasm)
   Genes: KLMA_60077

1996. 2'-Deoxyuridine 5'-triphosphate:oxydized-thioredoxin 2'-oxidoreductase
   H+ + UTP + TRX1 -> H2O + TRX1 disulphide + dUTP  (cytoplasm)
   Genes: KLMA_60077

1997. dUTP nucleotidohydrolase
   H2O + dUTP -> 2 H+ + diphosphate + dUMP  (cytoplasm)
   Genes: KLMA_50459

1998. dUTP:uridine 5'-phosphotransferase
   uridine + dUTP -> 2 H+ + UMP + dUDP  (cytoplasm)
   Genes: KLMA_50229

1999. dUTP:uridine 5'-phosphotransferase
   uridine + dUTP -> 2 H+ + UMP + dUDP  (cytoplasm)
   Genes: KLMA_60464

2000. dUTP:cytidine 5'-phosphotransferase
   cytidine + dUTP -> 2 H+ + CMP + dUDP  (cytoplasm)
   Genes: KLMA_50229

2001. dUTP:cytidine 5'-phosphotransferase
   cytidine + dUTP -> 2 H+ + CMP + dUDP  (cytoplasm)
   Genes: KLMA_60464

2002. L-methionine:oxidized-thioredoxin S-oxidoreductase
   TRX1 + L-methionine S-oxide -> H2O + TRX1 disulphide + L-methionine  (cytoplasm)
   Genes: KLMA_40301

2003. L-Methionine:tRNAMet ligase (AMP-forming)
   ATP + L-methionine + tRNA(Met), cytoplasmic -> AMP + diphosphate + Met-tRNA(Met)  (cytoplasm)
   Genes: KLMA_30196

2004. r_KLMA_10089_peptide_translation
   1383 ATP + 2766 H2O + 1383 GTP + 48 Val-tRNA(Val) + 42 Ile-tRNA(Ile) + 84 Leu-tRNA(Leu) + 4 Trp-tRNA(Trp) + 17 Met-tRNA(Met) + 5 Cys-tRNA(Cys) + 10 His-tRNA(His) + 15 Tyr-tRNA(Tyr) + 45 Ala-tRNA(Ala) + 23 Asn-tRNA(Asn) + 32 Gln-tRNA(Gln) + 55 Gly-tRNA(Gly) + 46 Lys-tRNA(Lys) + 29 Phe-tRNA(Phe) + 27 Pro-tRNA(Pro) + 60 Ser-tRNA(Ser) + 46 Thr-tRNA(Thr) + 28 Asp-tRNA(Asp) + 37 s_0428 + 38 s_0748 -> 2766 H+ + 1383 ADP + 2766 phosphate + 1383 GDP + 48 tRNA(Val), cytoplasmic + 42 tRNA(Ile), cytoplasmic + 84 tRNA(Leu), cytoplasmic + 4 tRNA(Trp), cytoplasmic + 17 tRNA(Met), cytoplasmic + 5 tRNA(Cys), cytoplasmic + 10 tRNA(His), cytoplasmic + 15 tRNA(Tyr), cytoplasmic + 45 tRNA(Ala), cytoplasmic + 23 tRNA(Asn), cytoplasmic + 32 tRNA(Gln), cytoplasmic + 55 tRNA(Gly), cytoplasmic + 46 tRNA(Lys), cytoplasmic + 29 tRNA(Phe), cytoplasmic + 27 tRNA(Pro), cytoplasmic + 60 tRNA(Ser), cytoplasmic + 46 tRNA(Thr), cytoplasmic + 28 tRNA(Asp), cytoplasmic + KLMA 10089 peptide + 37 s_1583 + 38 s_1591  (cytoplasm)

2005. KLMA_10089_Post_translation_PSTA_sec_RAC_complex
   KLMA 10089 peptide -> KLMA 10089 translocate 1  (cytoplasm)

2006. KLMA_10089_Post_translation_PSTA_sec_Ssa1_Ydj1_Snl1_complex
   ATP + H2O + KLMA 10089 translocate 1 -> H+ + ADP + phosphate + KLMA 10089 translocate 2  (cytoplasm)

2007. KLMA_10089_Post_translation_PSTA_sec_SEC61SEC63C_complex
   KLMA 10089 translocate 2 -> KLMA 10089 translocate 3  (cytoplasm)

2008. L-Isoleucine:tRNA(Ile) ligase (AMP-forming)
   ATP + L-isoleucine + tRNA(Ile), cytoplasmic -> AMP + diphosphate + Ile-tRNA(Ile)  (cytoplasm)
   Genes: KLMA_60393

2009. r_KLMA_10090_peptide_translation
   987 ATP + 1974 H2O + 987 GTP + 28 Val-tRNA(Val) + 27 Ile-tRNA(Ile) + 48 Leu-tRNA(Leu) + 8 Trp-tRNA(Trp) + 7 Met-tRNA(Met) + 10 Cys-tRNA(Cys) + 10 His-tRNA(His) + 17 Tyr-tRNA(Tyr) + 33 Ala-tRNA(Ala) + 21 Asn-tRNA(Asn) + 21 Gln-tRNA(Gln) + 27 Gly-tRNA(Gly) + 29 Lys-tRNA(Lys) + 19 Phe-tRNA(Phe) + 20 Pro-tRNA(Pro) + 68 Ser-tRNA(Ser) + 21 Thr-tRNA(Thr) + 24 Asp-tRNA(Asp) + 21 s_0428 + 34 s_0748 -> 1974 H+ + 987 ADP + 1974 phosphate + 987 GDP + 28 tRNA(Val), cytoplasmic + 27 tRNA(Ile), cytoplasmic + 48 tRNA(Leu), cytoplasmic + 8 tRNA(Trp), cytoplasmic + 7 tRNA(Met), cytoplasmic + 10 tRNA(Cys), cytoplasmic + 10 tRNA(His), cytoplasmic + 17 tRNA(Tyr), cytoplasmic + 33 tRNA(Ala), cytoplasmic + 21 tRNA(Asn), cytoplasmic + 21 tRNA(Gln), cytoplasmic + 27 tRNA(Gly), cytoplasmic + 29 tRNA(Lys), cytoplasmic + 19 tRNA(Phe), cytoplasmic + 20 tRNA(Pro), cytoplasmic + 68 tRNA(Ser), cytoplasmic + 21 tRNA(Thr), cytoplasmic + 24 tRNA(Asp), cytoplasmic + KLMA 10090 peptide + 21 s_1583 + 34 s_1591  (cytoplasm)

2010. KLMA_10090 folding into c
   KLMA 10090 peptide -> KLMA 10090 folding  (cytoplasm)

2011. r_0658_1_complex_formation
   KLMA 10090 folding -> r 0658 1 complex  (cytoplasm)

2012. KLMA_10090 Misfolding
   KLMA 10090 folding -> KLMA 10090 misfolding  (cytoplasm)

2013. KLMA_10090 Misfolding
   KLMA 10090 misfolding -> KLMA 10090 subunit  (cytoplasm)

2014. r_KLMA_10090_subunit_degradation
   639 ATP + 639 H2O + KLMA 10090 subunit -> 639 H+ + 639 ADP + 639 phosphate + 27 L-glycine + 68 L-serine + 34 L-glutamate + 21 L-glutamine + 24 L-aspartate + 33 L-alanine + 21 L-asparagine + 21 L-arginine + 21 L-threonine + 10 L-cysteine + 8 L-tryptophan + 7 L-methionine + 48 L-leucine + 28 L-valine + 27 L-isoleucine + 29 L-lysine + 20 L-proline + 10 L-histidine + 19 L-phenylalanine + 17 L-tyrosine  (cytoplasm)

2015. L-Leucine:tRNA(Leu) ligase (AMP-forming)
   ATP + L-leucine + tRNA(Leu), cytoplasmic -> AMP + diphosphate + Leu-tRNA(Leu)  (cytoplasm)
   Genes: KLMA_70017

2016. r_KLMA_10097_peptide_translation
   701 ATP + 1402 H2O + 701 GTP + 35 Val-tRNA(Val) + 25 Ile-tRNA(Ile) + 29 Leu-tRNA(Leu) + 3 Trp-tRNA(Trp) + 7 Met-tRNA(Met) + 3 Cys-tRNA(Cys) + 10 His-tRNA(His) + 6 Tyr-tRNA(Tyr) + 26 Ala-tRNA(Ala) + 17 Asn-tRNA(Asn) + 15 Gln-tRNA(Gln) + 27 Gly-tRNA(Gly) + 24 Lys-tRNA(Lys) + 10 Phe-tRNA(Phe) + 23 Pro-tRNA(Pro) + 17 Ser-tRNA(Ser) + 16 Thr-tRNA(Thr) + 15 Asp-tRNA(Asp) + 15 s_0428 + 27 s_0748 -> 1402 H+ + 701 ADP + 1402 phosphate + 701 GDP + 35 tRNA(Val), cytoplasmic + 25 tRNA(Ile), cytoplasmic + 29 tRNA(Leu), cytoplasmic + 3 tRNA(Trp), cytoplasmic + 7 tRNA(Met), cytoplasmic + 3 tRNA(Cys), cytoplasmic + 10 tRNA(His), cytoplasmic + 6 tRNA(Tyr), cytoplasmic + 26 tRNA(Ala), cytoplasmic + 17 tRNA(Asn), cytoplasmic + 15 tRNA(Gln), cytoplasmic + 27 tRNA(Gly), cytoplasmic + 24 tRNA(Lys), cytoplasmic + 10 tRNA(Phe), cytoplasmic + 23 tRNA(Pro), cytoplasmic + 17 tRNA(Ser), cytoplasmic + 16 tRNA(Thr), cytoplasmic + 15 tRNA(Asp), cytoplasmic + KLMA 10097 peptide + 15 s_1583 + 27 s_1591  (cytoplasm)

2017. KLMA_10097 folding into c
   KLMA 10097 peptide -> KLMA 10097 folding  (cytoplasm)

2018. r_0131_fwd_complex_formation
   KLMA 10097 folding -> r 0131 fwd complex  (cytoplasm)

2019. r_0131_rvs_complex_formation
   KLMA 10097 folding -> r 0131 rvs complex  (cytoplasm)

2020. r_0622_fwd_complex_formation
   KLMA 10097 folding -> r 0622 fwd complex  (cytoplasm)

2021. r_0622_rvs_complex_formation
   KLMA 10097 folding -> r 0622 rvs complex  (cytoplasm)

2022. r_0623_fwd_complex_formation
   KLMA 10097 folding -> r 0623 fwd complex  (cytoplasm)

2023. r_0623_rvs_complex_formation
   KLMA 10097 folding -> r 0623 rvs complex  (cytoplasm)

2024. r_0624_fwd_complex_formation
   KLMA 10097 folding -> r 0624 fwd complex  (cytoplasm)

2025. r_0624_rvs_complex_formation
   KLMA 10097 folding -> r 0624 rvs complex  (cytoplasm)

2026. KLMA_10097 Misfolding
   KLMA 10097 folding -> KLMA 10097 misfolding  (cytoplasm)

2027. KLMA_10097 Misfolding
   KLMA 10097 misfolding -> KLMA 10097 subunit  (cytoplasm)

2028. r_KLMA_10097_subunit_degradation
   453 ATP + 453 H2O + KLMA 10097 subunit -> 453 H+ + 453 ADP + 453 phosphate + 27 L-glycine + 17 L-serine + 27 L-glutamate + 15 L-glutamine + 15 L-aspartate + 26 L-alanine + 17 L-asparagine + 15 L-arginine + 16 L-threonine + 3 L-cysteine + 3 L-tryptophan + 7 L-methionine + 29 L-leucine + 35 L-valine + 25 L-isoleucine + 24 L-lysine + 23 L-proline + 10 L-histidine + 10 L-phenylalanine + 6 L-tyrosine  (cytoplasm)

2029. L-Leucine:tRNA(Leu) ligase (AMP-forming)
   ATP + L-leucine + tRNA(Leu), cytoplasmic -> AMP + diphosphate + Leu-tRNA(Leu)  (cytoplasm)
   Genes: KLMA_70077

2030. r_KLMA_10102_peptide_translation
   933 ATP + 1866 H2O + 933 GTP + 24 Val-tRNA(Val) + 57 Ile-tRNA(Ile) + 52 Leu-tRNA(Leu) + 2 Trp-tRNA(Trp) + 16 Met-tRNA(Met) + 8 Cys-tRNA(Cys) + 11 His-tRNA(His) + 13 Tyr-tRNA(Tyr) + 29 Ala-tRNA(Ala) + 25 Asn-tRNA(Asn) + 10 Gln-tRNA(Gln) + 28 Gly-tRNA(Gly) + 21 Lys-tRNA(Lys) + 35 Phe-tRNA(Phe) + 15 Pro-tRNA(Pro) + 43 Ser-tRNA(Ser) + 31 Thr-tRNA(Thr) + 16 Asp-tRNA(Asp) + 13 s_0428 + 17 s_0748 -> 1866 H+ + 933 ADP + 1866 phosphate + 933 GDP + 24 tRNA(Val), cytoplasmic + 57 tRNA(Ile), cytoplasmic + 52 tRNA(Leu), cytoplasmic + 2 tRNA(Trp), cytoplasmic + 16 tRNA(Met), cytoplasmic + 8 tRNA(Cys), cytoplasmic + 11 tRNA(His), cytoplasmic + 13 tRNA(Tyr), cytoplasmic + 29 tRNA(Ala), cytoplasmic + 25 tRNA(Asn), cytoplasmic + 10 tRNA(Gln), cytoplasmic + 28 tRNA(Gly), cytoplasmic + 21 tRNA(Lys), cytoplasmic + 35 tRNA(Phe), cytoplasmic + 15 tRNA(Pro), cytoplasmic + 43 tRNA(Ser), cytoplasmic + 31 tRNA(Thr), cytoplasmic + 16 tRNA(Asp), cytoplasmic + KLMA 10102 peptide + 13 s_1583 + 17 s_1591  (cytoplasm)

2031. L-Lysine:tRNALys ligase (AMP-forming)
   ATP + L-lysine + tRNA(Lys), cytoplasmic -> AMP + diphosphate + Lys-tRNA(Lys)  (cytoplasm)
   Genes: KLMA_40122

2032. r_KLMA_10106_peptide_translation
   1163 ATP + 2326 H2O + 1163 GTP + 38 Val-tRNA(Val) + 61 Ile-tRNA(Ile) + 48 Leu-tRNA(Leu) + 17 Trp-tRNA(Trp) + 14 Met-tRNA(Met) + 4 Cys-tRNA(Cys) + 7 His-tRNA(His) + 20 Tyr-tRNA(Tyr) + 55 Ala-tRNA(Ala) + 26 Asn-tRNA(Asn) + 14 Gln-tRNA(Gln) + 44 Gly-tRNA(Gly) + 24 Lys-tRNA(Lys) + 50 Phe-tRNA(Phe) + 23 Pro-tRNA(Pro) + 49 Ser-tRNA(Ser) + 29 Thr-tRNA(Thr) + 21 Asp-tRNA(Asp) + 18 s_0428 + 19 s_0748 -> 2326 H+ + 1163 ADP + 2326 phosphate + 1163 GDP + 38 tRNA(Val), cytoplasmic + 61 tRNA(Ile), cytoplasmic + 48 tRNA(Leu), cytoplasmic + 17 tRNA(Trp), cytoplasmic + 14 tRNA(Met), cytoplasmic + 4 tRNA(Cys), cytoplasmic + 7 tRNA(His), cytoplasmic + 20 tRNA(Tyr), cytoplasmic + 55 tRNA(Ala), cytoplasmic + 26 tRNA(Asn), cytoplasmic + 14 tRNA(Gln), cytoplasmic + 44 tRNA(Gly), cytoplasmic + 24 tRNA(Lys), cytoplasmic + 50 tRNA(Phe), cytoplasmic + 23 tRNA(Pro), cytoplasmic + 49 tRNA(Ser), cytoplasmic + 29 tRNA(Thr), cytoplasmic + 21 tRNA(Asp), cytoplasmic + KLMA 10106 peptide + 18 s_1583 + 19 s_1591  (cytoplasm)

2033. KLMA_10106_Post_translation_PSTA_sec_RAC_complex
   KLMA 10106 peptide -> KLMA 10106 translocate 1  (cytoplasm)

2034. KLMA_10106_Post_translation_PSTA_sec_Ssa1_Ydj1_Snl1_complex
   ATP + H2O + KLMA 10106 translocate 1 -> H+ + ADP + phosphate + KLMA 10106 translocate 2  (cytoplasm)

2035. KLMA_10106_Post_translation_PSTA_sec_SEC61SEC63C_complex
   KLMA 10106 translocate 2 -> KLMA 10106 translocate 3  (cytoplasm)

2036. L-Lysine:tRNALys ligase (AMP-forming)
   ATP + L-lysine + tRNA(Lys), cytoplasmic -> AMP + diphosphate + Lys-tRNA(Lys)  (cytoplasm)
   Genes: KLMA_60527

2037. r_KLMA_10107_peptide_translation
   1157 ATP + 2314 H2O + 1157 GTP + 43 Val-tRNA(Val) + 54 Ile-tRNA(Ile) + 54 Leu-tRNA(Leu) + 15 Trp-tRNA(Trp) + 10 Met-tRNA(Met) + 6 Cys-tRNA(Cys) + 4 His-tRNA(His) + 25 Tyr-tRNA(Tyr) + 48 Ala-tRNA(Ala) + 20 Asn-tRNA(Asn) + 14 Gln-tRNA(Gln) + 46 Gly-tRNA(Gly) + 26 Lys-tRNA(Lys) + 44 Phe-tRNA(Phe) + 25 Pro-tRNA(Pro) + 48 Ser-tRNA(Ser) + 36 Thr-tRNA(Thr) + 22 Asp-tRNA(Asp) + 19 s_0428 + 19 s_0748 -> 2314 H+ + 1157 ADP + 2314 phosphate + 1157 GDP + 43 tRNA(Val), cytoplasmic + 54 tRNA(Ile), cytoplasmic + 54 tRNA(Leu), cytoplasmic + 15 tRNA(Trp), cytoplasmic + 10 tRNA(Met), cytoplasmic + 6 tRNA(Cys), cytoplasmic + 4 tRNA(His), cytoplasmic + 25 tRNA(Tyr), cytoplasmic + 48 tRNA(Ala), cytoplasmic + 20 tRNA(Asn), cytoplasmic + 14 tRNA(Gln), cytoplasmic + 46 tRNA(Gly), cytoplasmic + 26 tRNA(Lys), cytoplasmic + 44 tRNA(Phe), cytoplasmic + 25 tRNA(Pro), cytoplasmic + 48 tRNA(Ser), cytoplasmic + 36 tRNA(Thr), cytoplasmic + 22 tRNA(Asp), cytoplasmic + KLMA 10107 peptide + 19 s_1583 + 19 s_1591  (cytoplasm)

2038. KLMA_10107_Post_translation_PSTA_sec_RAC_complex
   KLMA 10107 peptide -> KLMA 10107 translocate 1  (cytoplasm)

2039. KLMA_10107_Post_translation_PSTA_sec_Ssa1_Ydj1_Snl1_complex
   ATP + H2O + KLMA 10107 translocate 1 -> H+ + ADP + phosphate + KLMA 10107 translocate 2  (cytoplasm)

2040. KLMA_10107_Post_translation_PSTA_sec_SEC61SEC63C_complex
   KLMA 10107 translocate 2 -> KLMA 10107 translocate 3  (cytoplasm)

2041. Selenomethionine:tRNAMet ligase (AMP-forming)
   ATP + L-selenomethionine + tRNA(Met), cytoplasmic -> AMP + diphosphate + Selenomethionyl-tRNA(Met)  (cytoplasm)
   Genes: KLMA_10483

2042. Selenomethionine:tRNAMet ligase (AMP-forming)
   ATP + L-selenomethionine + tRNA(Met), cytoplasmic -> AMP + diphosphate + Selenomethionyl-tRNA(Met)  (cytoplasm)
   Genes: KLMA_30196

2043. L-Phenylalanine:tRNA(Ala) ligase (AMP-forming)
   ATP + L-phenylalanine + tRNA(Phe), cytoplasmic -> AMP + diphosphate + Phe-tRNA(Phe)  (cytoplasm)
   Genes: KLMA_60301

2044. r_KLMA_10108_peptide_translation
   1933 ATP + 3866 H2O + 1933 GTP + 46 Val-tRNA(Val) + 61 Ile-tRNA(Ile) + 97 Leu-tRNA(Leu) + 5 Trp-tRNA(Trp) + 27 Met-tRNA(Met) + 12 Cys-tRNA(Cys) + 26 His-tRNA(His) + 31 Tyr-tRNA(Tyr) + 66 Ala-tRNA(Ala) + 54 Asn-tRNA(Asn) + 46 Gln-tRNA(Gln) + 35 Gly-tRNA(Gly) + 76 Lys-tRNA(Lys) + 42 Phe-tRNA(Phe) + 31 Pro-tRNA(Pro) + 97 Ser-tRNA(Ser) + 53 Thr-tRNA(Thr) + 64 Asp-tRNA(Asp) + 36 s_0428 + 61 s_0748 -> 3866 H+ + 1933 ADP + 3866 phosphate + 1933 GDP + 46 tRNA(Val), cytoplasmic + 61 tRNA(Ile), cytoplasmic + 97 tRNA(Leu), cytoplasmic + 5 tRNA(Trp), cytoplasmic + 27 tRNA(Met), cytoplasmic + 12 tRNA(Cys), cytoplasmic + 26 tRNA(His), cytoplasmic + 31 tRNA(Tyr), cytoplasmic + 66 tRNA(Ala), cytoplasmic + 54 tRNA(Asn), cytoplasmic + 46 tRNA(Gln), cytoplasmic + 35 tRNA(Gly), cytoplasmic + 76 tRNA(Lys), cytoplasmic + 42 tRNA(Phe), cytoplasmic + 31 tRNA(Pro), cytoplasmic + 97 tRNA(Ser), cytoplasmic + 53 tRNA(Thr), cytoplasmic + 64 tRNA(Asp), cytoplasmic + KLMA 10108 peptide + 36 s_1583 + 61 s_1591  (cytoplasm)

2045. KLMA_10108 folding into c
   KLMA 10108 peptide -> KLMA 10108 folding  (cytoplasm)

2046. r_0148_2_complex_formation
   KLMA 10108 folding -> r 0148 2 complex  (cytoplasm)

2047. KLMA_10108 Misfolding
   KLMA 10108 folding -> KLMA 10108 misfolding  (cytoplasm)

2048. KLMA_10108 Misfolding
   KLMA 10108 misfolding -> KLMA 10108 subunit  (cytoplasm)

2049. r_KLMA_10108_subunit_degradation
   1254 ATP + 1254 H2O + KLMA 10108 subunit -> 1254 H+ + 1254 ADP + 1254 phosphate + 35 L-glycine + 97 L-serine + 61 L-glutamate + 46 L-glutamine + 64 L-aspartate + 66 L-alanine + 54 L-asparagine + 36 L-arginine + 53 L-threonine + 12 L-cysteine + 5 L-tryptophan + 27 L-methionine + 97 L-leucine + 46 L-valine + 61 L-isoleucine + 76 L-lysine + 31 L-proline + 26 L-histidine + 42 L-phenylalanine + 31 L-tyrosine  (cytoplasm)

2050. L-Phenylalanine:tRNA(Ala) ligase (AMP-forming)
   ATP + L-phenylalanine + tRNA(Phe), cytoplasmic -> AMP + diphosphate + Phe-tRNA(Phe)  (cytoplasm)
   Genes: KLMA_70339

2051. r_KLMA_10124_peptide_translation
   791 ATP + 1582 H2O + 791 GTP + 19 Val-tRNA(Val) + 29 Ile-tRNA(Ile) + 40 Leu-tRNA(Leu) + 6 Trp-tRNA(Trp) + 11 Met-tRNA(Met) + 6 Cys-tRNA(Cys) + 11 His-tRNA(His) + 18 Tyr-tRNA(Tyr) + 16 Ala-tRNA(Ala) + 26 Asn-tRNA(Asn) + 9 Gln-tRNA(Gln) + 21 Gly-tRNA(Gly) + 29 Lys-tRNA(Lys) + 19 Phe-tRNA(Phe) + 20 Pro-tRNA(Pro) + 39 Ser-tRNA(Ser) + 19 Thr-tRNA(Thr) + 27 Asp-tRNA(Asp) + 10 s_0428 + 20 s_0748 -> 1582 H+ + 791 ADP + 1582 phosphate + 791 GDP + 19 tRNA(Val), cytoplasmic + 29 tRNA(Ile), cytoplasmic + 40 tRNA(Leu), cytoplasmic + 6 tRNA(Trp), cytoplasmic + 11 tRNA(Met), cytoplasmic + 6 tRNA(Cys), cytoplasmic + 11 tRNA(His), cytoplasmic + 18 tRNA(Tyr), cytoplasmic + 16 tRNA(Ala), cytoplasmic + 26 tRNA(Asn), cytoplasmic + 9 tRNA(Gln), cytoplasmic + 21 tRNA(Gly), cytoplasmic + 29 tRNA(Lys), cytoplasmic + 19 tRNA(Phe), cytoplasmic + 20 tRNA(Pro), cytoplasmic + 39 tRNA(Ser), cytoplasmic + 19 tRNA(Thr), cytoplasmic + 27 tRNA(Asp), cytoplasmic + KLMA 10124 peptide + 10 s_1583 + 20 s_1591  (cytoplasm)

2052. KLMA_10124 folding into c
   KLMA 10124 peptide -> KLMA 10124 folding  (cytoplasm)

2053. r_0349_6_complex_formation
   KLMA 10124 folding -> r 0349 6 complex  (cytoplasm)

2054. r_0351_6_complex_formation
   KLMA 10124 folding -> r 0351 6 complex  (cytoplasm)

2055. r_1121_6_complex_formation
   KLMA 10124 folding -> r 1121 6 complex  (cytoplasm)

2056. KLMA_10124 Misfolding
   KLMA 10124 folding -> KLMA 10124 misfolding  (cytoplasm)

2057. KLMA_10124 Misfolding
   KLMA 10124 misfolding -> KLMA 10124 subunit  (cytoplasm)

2058. r_KLMA_10124_subunit_degradation
   512 ATP + 512 H2O + KLMA 10124 subunit -> 512 H+ + 512 ADP + 512 phosphate + 21 L-glycine + 39 L-serine + 20 L-glutamate + 9 L-glutamine + 27 L-aspartate + 16 L-alanine + 26 L-asparagine + 10 L-arginine + 19 L-threonine + 6 L-cysteine + 6 L-tryptophan + 11 L-methionine + 40 L-leucine + 19 L-valine + 29 L-isoleucine + 29 L-lysine + 20 L-proline + 11 L-histidine + 19 L-phenylalanine + 18 L-tyrosine  (cytoplasm)

2059. L-proline:tRNA(Pro) ligase (AMP-forming)
   ATP + L-proline + tRNA(Pro), cytoplasmic -> H+ + AMP + diphosphate + Pro-tRNA(Pro)  (cytoplasm)
   Genes: KLMA_10435

2060. r_KLMA_10125_peptide_translation
   949 ATP + 1898 H2O + 949 GTP + 35 Val-tRNA(Val) + 20 Ile-tRNA(Ile) + 62 Leu-tRNA(Leu) + 5 Trp-tRNA(Trp) + 13 Met-tRNA(Met) + 2 Cys-tRNA(Cys) + 8 His-tRNA(His) + 15 Tyr-tRNA(Tyr) + 28 Ala-tRNA(Ala) + 26 Asn-tRNA(Asn) + 13 Gln-tRNA(Gln) + 33 Gly-tRNA(Gly) + 26 Lys-tRNA(Lys) + 20 Phe-tRNA(Phe) + 29 Pro-tRNA(Pro) + 31 Ser-tRNA(Ser) + 27 Thr-tRNA(Thr) + 35 Asp-tRNA(Asp) + 21 s_0428 + 25 s_0748 -> 1898 H+ + 949 ADP + 1898 phosphate + 949 GDP + 35 tRNA(Val), cytoplasmic + 20 tRNA(Ile), cytoplasmic + 62 tRNA(Leu), cytoplasmic + 5 tRNA(Trp), cytoplasmic + 13 tRNA(Met), cytoplasmic + 2 tRNA(Cys), cytoplasmic + 8 tRNA(His), cytoplasmic + 15 tRNA(Tyr), cytoplasmic + 28 tRNA(Ala), cytoplasmic + 26 tRNA(Asn), cytoplasmic + 13 tRNA(Gln), cytoplasmic + 33 tRNA(Gly), cytoplasmic + 26 tRNA(Lys), cytoplasmic + 20 tRNA(Phe), cytoplasmic + 29 tRNA(Pro), cytoplasmic + 31 tRNA(Ser), cytoplasmic + 27 tRNA(Thr), cytoplasmic + 35 tRNA(Asp), cytoplasmic + KLMA 10125 peptide + 21 s_1583 + 25 s_1591  (cytoplasm)

2061. L-Serine:tRNA(Ser) ligase (AMP-forming)
   ATP + L-serine + tRNA(Ser), cytoplasmic -> H+ + AMP + diphosphate + Ser-tRNA(Ser)  (cytoplasm)
   Genes: KLMA_20559

2062. r_KLMA_10126_peptide_translation
   1597 ATP + 3194 H2O + 1597 GTP + 68 Val-tRNA(Val) + 69 Ile-tRNA(Ile) + 75 Leu-tRNA(Leu) + 6 Trp-tRNA(Trp) + 13 Met-tRNA(Met) + 9 Cys-tRNA(Cys) + 16 His-tRNA(His) + 24 Tyr-tRNA(Tyr) + 31 Ala-tRNA(Ala) + 42 Asn-tRNA(Asn) + 23 Gln-tRNA(Gln) + 38 Gly-tRNA(Gly) + 61 Lys-tRNA(Lys) + 34 Phe-tRNA(Phe) + 31 Pro-tRNA(Pro) + 66 Ser-tRNA(Ser) + 48 Thr-tRNA(Thr) + 65 Asp-tRNA(Asp) + 33 s_0428 + 46 s_0748 -> 3194 H+ + 1597 ADP + 3194 phosphate + 1597 GDP + 68 tRNA(Val), cytoplasmic + 69 tRNA(Ile), cytoplasmic + 75 tRNA(Leu), cytoplasmic + 6 tRNA(Trp), cytoplasmic + 13 tRNA(Met), cytoplasmic + 9 tRNA(Cys), cytoplasmic + 16 tRNA(His), cytoplasmic + 24 tRNA(Tyr), cytoplasmic + 31 tRNA(Ala), cytoplasmic + 42 tRNA(Asn), cytoplasmic + 23 tRNA(Gln), cytoplasmic + 38 tRNA(Gly), cytoplasmic + 61 tRNA(Lys), cytoplasmic + 34 tRNA(Phe), cytoplasmic + 31 tRNA(Pro), cytoplasmic + 66 tRNA(Ser), cytoplasmic + 48 tRNA(Thr), cytoplasmic + 65 tRNA(Asp), cytoplasmic + KLMA 10126 peptide + 33 s_1583 + 46 s_1591  (cytoplasm)

2063. KLMA_10126 folding into c
   KLMA 10126 peptide -> KLMA 10126 folding  (cytoplasm)

2064. r_0992_complex_formation
   KLMA 10126 folding -> r 0992 complex  (cytoplasm)

2065. r_0993_complex_formation
   KLMA 10126 folding -> r 0993 complex  (cytoplasm)

2066. r_0994_complex_formation
   KLMA 10126 folding -> r 0994 complex  (cytoplasm)

2067. r_0995_complex_formation
   KLMA 10126 folding -> r 0995 complex  (cytoplasm)

2068. KLMA_10126 Misfolding
   KLMA 10126 folding -> KLMA 10126 misfolding  (cytoplasm)

2069. KLMA_10126 Misfolding
   KLMA 10126 misfolding -> KLMA 10126 subunit  (cytoplasm)

2070. r_KLMA_10126_subunit_degradation
   1036 ATP + 1036 H2O + KLMA 10126 subunit -> 1036 H+ + 1036 ADP + 1036 phosphate + 38 L-glycine + 66 L-serine + 46 L-glutamate + 23 L-glutamine + 65 L-aspartate + 31 L-alanine + 42 L-asparagine + 33 L-arginine + 48 L-threonine + 9 L-cysteine + 6 L-tryptophan + 13 L-methionine + 75 L-leucine + 68 L-valine + 69 L-isoleucine + 61 L-lysine + 31 L-proline + 16 L-histidine + 34 L-phenylalanine + 24 L-tyrosine  (cytoplasm)

2071. CDP-diacylglycerol:L-serine 3-phosphatidyltransferase
   CDP-diacylglycerol + L-serine -> CMP + phosphatidyl-L-serine  (cytoplasm)
   Genes: KLMA_20262

2072. Phsophatidyl-L-serine carboxy-lyase
   phosphatidyl-L-serine -> CO2 + phosphatidylethanolamine  (cytoplasm)
   Genes: KLMA_20751

2073. Acyl-CoA:1-acyl-sn-glycero-3-phosphoethanolamine O-acyltransferase
   CoA + phosphatidylethanolamine -> acyl-CoA + 1-acyl-sn-glycero-3-phosphoethanolamine  (cytoplasm)
   Genes: KLMA_70286

2074. Acyl-CoA:glycerone-phosphate O-acyltransferase
   dihydroxyacetone phosphate + acyl-CoA -> CoA + acylglycerone phosphate  (cytoplasm)
   Genes: KLMA_30247

2075. acylglycerone phosphate[c]+H+[c]+NADPH[c]=>1-acyl-sn-glycerol 3-phosphate[c]+NADP(+)[c]
   H+ + NADPH + acylglycerone phosphate -> NADP(+) + 1-acyl-sn-glycerol 3-phosphate  (cytoplasm)
   Genes: KLMA_60542

2076. Acyl-CoA:glycerone-phosphate O-acyltransferase
   dihydroxyacetone phosphate + acyl-CoA -> CoA + acylglycerone phosphate  (cytoplasm)
   Genes: KLMA_30327

2077. Acyl-CoA:1-acyl-sn-glycero-3-phosphocholine O-acyltransferase
   acyl-CoA + 1-acylglycerophosphocholine -> CoA + phosphatidylcholine  (cytoplasm)
   Genes: KLMA_40179

2078. phosphatidylcholine acylhydrolase
   2 H2O + phosphatidylcholine -> 2 fatty acid + sn-glycero-3-phosphocholine  (cytoplasm)
   Genes: KLMA_10260

2079. sn-Glycero-3-phosphocholine glycerophosphohydrolase
   H2O + sn-glycero-3-phosphocholine -> 2 H+ + glycerol 3-phosphate + choline  (cytoplasm)
   Genes: KLMA_40537

2080. phosphatidylcholine acylhydrolase
   2 H2O + phosphatidylcholine -> 2 fatty acid + sn-glycero-3-phosphocholine  (cytoplasm)
   Genes: KLMA_30152

2081. Acyl-CoA:1-acyl-sn-glycero-3-phosphocholine O-acyltransferase
   acyl-CoA + 1-acylglycerophosphocholine -> CoA + phosphatidylcholine  (cytoplasm)
   Genes: KLMA_70286

2082. acyl-CoA:1-acyl-sn-glycero-3-phosphoinositol O-acyltransferase
   acyl-CoA + 1-acylglycerophosphoinositol -> CoA + 1-phosphatidyl-1D-myo-inositol  (cytoplasm)
   Genes: KLMA_40179

2083. acyl-CoA:1-acyl-sn-glycero-3-phosphoinositol O-acyltransferase
   CoA + 1-phosphatidyl-1D-myo-inositol -> acyl-CoA + 1-acylglycerophosphoinositol  (cytoplasm)
   Genes: KLMA_70286

2084. acyl-CoA:1-acyl-sn-glycero-3-phosphoinositol O-acyltransferase
   acyl-CoA + 1-acylglycerophosphoinositol -> CoA + 1-phosphatidyl-1D-myo-inositol  (cytoplasm)
   Genes: KLMA_70286

2085. 1-phosphatidyl-1D-myo-inositol[c]+G10610[c]<=>G00143[c]+G10619[c]
   1-phosphatidyl-1D-myo-inositol + G10610 -> G10619 + G00143  (cytoplasm)
   Genes: KLMA_60067

2086. 1-phosphatidyl-1D-myo-inositol[c]+G10610[c]<=>G00143[c]+G10619[c]
   G10619 + G00143 -> 1-phosphatidyl-1D-myo-inositol + G10610  (cytoplasm)
   Genes: KLMA_60067

2087. N-Acetyle-Glucoseamine-transferase
   UDP-N-acetyl-alpha-D-glucosamine + 1-phosphatidyl-1D-myo-inositol -> H+ + UDP + 6-(N-acetyl-alpha-D-glucosaminyl)-1-phosphatidyl-1D-myo-inositol  (cytoplasm)

2088. GPI-anchor assembly, step 2
   H2O + 6-(N-acetyl-alpha-D-glucosaminyl)-1-phosphatidyl-1D-myo-inositol -> H+ + acetate + 6-(alpha-D-glucosaminyl)-1-phosphatidyl-1D-myo-inositol  (cytoplasm)

2089. G00143[c]+H2O[c]=>acetate[c]+G00144[c]
   H2O + G00143 -> acetate + G00144  (cytoplasm)
   Genes: KLMA_80045

2090. G00144[c]+palmitoyl-CoA[c]=>6-(alpha-D-glucosaminyl)-O-acyl-1-phosphatidyl-1D-myo-inositol[c]+coenzyme A[c]
   palmitoyl-CoA + G00144 -> CoA + 6-(alpha-D-glucosaminyl)-O-acyl-1-phosphatidyl-1D-myo-inositol  (cytoplasm)
   Genes: KLMA_30164

2091. 6-(alpha-D-glucosaminyl)-O-acyl-1-phosphatidyl-1D-myo-inositol[c]+G10617[c]=>6-O-[alpha-D-mannosyl-(1->4)-alpha-D-glucosaminyl]-O-acyl-1-phosphatidyl-1D-myo-inositol[c]+G10622[c]
   G10617 + 6-(alpha-D-glucosaminyl)-O-acyl-1-phosphatidyl-1D-myo-inositol -> G10622 + 6-O-[alpha-D-mannosyl-(1->4)-alpha-D-glucosaminyl]-O-acyl-1-phosphatidyl-1D-myo-inositol  (cytoplasm)
   Genes: KLMA_10032

2092. acyl-CoA[c]+monolysocardiolipin[c]<=>cardiolipin[c]+coenzyme A[c]
   acyl-CoA + monolysocardiolipin -> CoA + cardiolipin  (cytoplasm)
   Genes: KLMA_40179

2093. acyl-CoA[c]+monolysocardiolipin[c]<=>cardiolipin[c]+coenzyme A[c]
   CoA + cardiolipin -> acyl-CoA + monolysocardiolipin  (cytoplasm)
   Genes: KLMA_40179

2094. acyl-CoA[c]+monolysocardiolipin[c]<=>cardiolipin[c]+coenzyme A[c]
   acyl-CoA + monolysocardiolipin -> CoA + cardiolipin  (cytoplasm)
   Genes: KLMA_70286

2095. acyl-CoA[c]+monolysocardiolipin[c]<=>cardiolipin[c]+coenzyme A[c]
   CoA + cardiolipin -> acyl-CoA + monolysocardiolipin  (cytoplasm)
   Genes: KLMA_70286

2096. acyl-CoA:sphingosine N-acyltransferase
   acyl-CoA + sphinganine -> CoA + dihydroceramide  (cytoplasm)
   Genes: KLMA_30063

2097. N-acylsphingosine amidohydrolase
   H2O + dihydroceramide -> fatty acid + sphinganine  (cytoplasm)
   Genes: KLMA_10782

2098. ATP:sphinganine 1-phosphotransferase
   ATP + sphinganine -> H+ + ADP + sphinganine 1-phosphate  (cytoplasm)
   Genes: KLMA_40194

2099. 3-sn-phosphatidate phosphohydrolase
   H2O + sphinganine 1-phosphate -> phosphate + sphinganine  (cytoplasm)
   Genes: KLMA_30412

2100. acyl-CoA:sphingosine N-acyltransferase
   acyl-CoA + sphinganine -> CoA + dihydroceramide  (cytoplasm)
   Genes: KLMA_80123

2101. Dihydroceramide, NADPH: oxygen oxidoreductase (4-hydroxylating)
   H+ + NADPH + oxygen + dihydroceramide -> H2O + NADP(+) + phytoceramide  (cytoplasm)
   Genes: KLMA_30430

2102. Phytoceramide amidohydrolase
   H2O + phytoceramide -> fatty acid + phytosphingosine  (cytoplasm)
   Genes: KLMA_10782

2103. Sphinganine, NADPH: oxygen oxidoreductase (4-hydroxylating)
   H+ + NADPH + oxygen + sphinganine -> H2O + NADP(+) + phytosphingosine  (cytoplasm)
   Genes: KLMA_30430

2104. 3-sn-phosphatidate phosphohydrolase
   H2O + sphinganine 1-phosphate -> phosphate + sphinganine  (cytoplasm)
   Genes: KLMA_10342